The Consensus Genome-Scale Metabolic Model of Yeast (hongzhonglu/digital_cell_course): Terpenoid backbone biosynthesis
Organism: Saccharomyces cerevisiae S288C
10 reactions and 11 genes.

reaction | equation | compartment | EC | gene rule | PMID
CAAX farnesyltransferase | 4-hydroxybenzoate + nonaprenyl diphosphate => diphosphate + nonaprenyl 4-hydroxybenzoate | cytoplasm | 2.5.1.58 | RAM1 [YDL090C] and RAM2 [YKL019W] | 1763050
hydroxymethylglutaryl CoA reductase | 3-hydroxy-3-methylglutaryl-CoA + 2 H+ + 2 NADPH => (R)-mevalonate + coenzyme A + 2 NADP(+) | cytoplasm | 1.1.1.34 | HMG2 [YLR450W] or HMG1 [YML075C] | -
mevalonate kinase (ctp) | (R)-mevalonate + CTP => (R)-5-phosphomevalonic acid + CDP + H+ | cytoplasm | 2.7.1.36 | ERG12 [YMR208W] | -
phosphomevalonate kinase | (R)-5-phosphomevalonic acid + ATP => (R)-5-diphosphomevalonic acid + ADP | cytoplasm | 2.7.4.2 | ERG8 [YMR220W] | -
mevalonate pyrophoshate decarboxylase | (R)-5-diphosphomevalonic acid + ATP => ADP + carbon dioxide + isopentenyl diphosphate + phosphate | cytoplasm | 4.1.1.33 | MVD1 [YNR043W] | -
dimethylallyltranstransferase | isopentenyl diphosphate + prenyl diphosphate(3-) => diphosphate + geranyl diphosphate | cytoplasm | 2.5.1.1, 2.5.1.10 | ERG20 [YJL167W] | -
geranyltranstransferase | geranyl diphosphate + isopentenyl diphosphate => farnesyl diphosphate + diphosphate | cytoplasm | 2.5.1.1, 2.5.1.10 | ERG20 [YJL167W] | -
isopentenyl-diphosphate D-isomerase | isopentenyl diphosphate <=> prenyl diphosphate(3-) | cytoplasm | 5.3.3.2 | IDI1 [YPL117C] | -
hydroxymethylglutaryl CoA synthase | acetoacetyl-CoA + acetyl-CoA + H2O => 3-hydroxy-3-methylglutaryl-CoA + coenzyme A + H+ | mitochondrion | 2.3.3.10 | ERG13 [YML126C] | -
S-Adenosyl-L-methionine:protein-C-terminal-S-farnesyl-L-cysteine O-methyltransferase | S-adenosyl-L-methionine + Protein C-terminal S-farnesyl-L-cysteine <=> S-adenosyl-L-homocysteine + Protein C-terminal S-farnesyl-L-cysteine methyl ester | cytoplasm | 2.1.1.100 | STE14 [YDR410C] | -

Genes: RAM1, RAM2, ERG20, HMG2, HMG1, ERG13, IDI1, ERG12, MVD1, ERG8, STE14